Model Exported from COBRA Toolbox (emilpaulitz/PCM): MetaCyc:inosine-5'-phosphate biosynthesis II
Organism: an organism or community that the file does not name
8 reactions and 4 genes.

1. PIMCAR carboxy-lyase, EC 4.1.1.21
   5-Aminoimidazole ribonucleotide + CO2, carbon dioxide + 0.209747 prot_G00463 => H+, proton + 5-amino-1-(5-phosphonato-D-ribosyl)imidazolium-4-carboxylate  (chloroplast)
   Genes: ATBur_0_2G36410

2. 1-(5-phospho-D-ribosyl)-5-amino-4-imidazolecarboxylate carboxy-lyase, EC 4.1.1.21
   H+, proton + 5-amino-1-(5-phosphonato-D-ribosyl)imidazolium-4-carboxylate + 0.209747 prot_G00463 => 5-Aminoimidazole ribonucleotide + CO2, carbon dioxide  (chloroplast)
   Genes: ATBur_0_2G36410

3. 1-(5-phospho-D-ribosyl)-5-amino-4-imidazolecarboxylate carboxy-lyase (reversible), EC 4.1.1.21
   5-Aminoimidazole ribonucleotide + CO2, carbon dioxide + 0.209747 prot_G00463 => H+, proton + 5-amino-1-(5-phosphonato-D-ribosyl)imidazolium-4-carboxylate  (chloroplast)
   Genes: ATBur_0_2G36410

4. SAICAR synthetase, EC 6.3.2.6
   Adenosine 5-triphosphate + Aspartate + 5-amino-1-(5-phosphonato-D-ribosyl)imidazolium-4-carboxylate + 0.44804 prot_standard => Adenosine 5-diphosphate + Orthophosphate + 2 H+, proton + (2S)-2-[5-amino-1-(5-O-phosphonato-beta-D-ribosyl)imidazole-4-carboxamido]succinate  (chloroplast)

5. 1-(5'-phosphoribosyl)-5-amino-4-(N-succinocarboxamide)-imidazole AMP-lyase, EC 4.3.2.2
   (2S)-2-[5-amino-1-(5-O-phosphonato-beta-D-ribosyl)imidazole-4-carboxamido]succinate + 1.83548 prot_G00101 => 5-amino-1-(5-phospho-D-ribosyl)imidazole-4-carboxamide + Fumarate  (chloroplast)
   Genes: ATBur_0_1G41210

6. 1-(5'-phosphoribosyl)-5-amino-4-(N-succinocarboxamide)-imidazole AMP-lyase, EC 4.3.2.2
   (2S)-2-[5-amino-1-(5-O-phosphonato-beta-D-ribosyl)imidazole-4-carboxamido]succinate + 1.85419 prot_G01193 => 5-amino-1-(5-phospho-D-ribosyl)imidazole-4-carboxamide + Fumarate  (chloroplast)
   Genes: ATBur_0_4G25830

7. IMP 1,2-hydrolase (decyclizing), EC 3.5.4.10
   H2O, water + Inosine 5-Monophosphate + 1.74832 prot_G00438 => 5-Formamidoimidazole-4-carboxamide ribotide  (chloroplast)
   Genes: ATBur_0_2G33890

8. IMP 1,2-hydrolase (decyclizing) (reversible), EC 3.5.4.10
   5-Formamidoimidazole-4-carboxamide ribotide + 1.74832 prot_G00438 => H2O, water + Inosine 5-Monophosphate  (chloroplast)
   Genes: ATBur_0_2G33890

Genes: ATBur_0_2G36410, ATBur_0_2G33890, ATBur_0_1G41210, ATBur_0_4G25830